A KEGG organism pathway
Organism: Wenyingzhuangia fucanilytica (Prokaryotes > Bacteria > Bacteroidota > Wenyingzhuangia) (part 1 of 2)
Projected from a reference pathway through KEGG orthologs, so not all of it need apply to this organism.

Reaction sequence 1
1. L-Glutamate <=> L-Glutamyl-tRNA(Glu). tRNA(Glu) + L-Glutamate + ATP <=> L-Glutamyl-tRNA(Glu) + Diphosphate + AMP (R05578, EC 6.1.1.17). Catalysed by glutamyl-tRNA synthetase: AXE80_13500.
2. L-Glutamyl-tRNA(Glu) <=> (S)-4-Amino-5-oxopentanoate. L-Glutamyl-tRNA(Glu) + NADPH + H+ <=> (S)-4-Amino-5-oxopentanoate + tRNA(Glu) + NADP+ (R04109, EC 1.2.1.70). Catalysed by glutamyl-tRNA reductase: AXE80_07895.
3. (S)-4-Amino-5-oxopentanoate <=> 5-Aminolevulinate. 5-Aminolevulinate <=> (S)-4-Amino-5-oxopentanoate (R02272, EC 5.4.3.8). Catalysed by glutamate-1-semialdehyde 2,1-aminomutase: AXE80_07875.
4. 5-Aminolevulinate <=> Porphobilinogen. 2 5-Aminolevulinate <=> Porphobilinogen + 2 H2O (R00036, EC 4.2.1.24). Catalysed by porphobilinogen synthase: AXE80_07880.
5. Porphobilinogen <=> Hydroxymethylbilane. 4 Porphobilinogen + H2O <=> Hydroxymethylbilane + 4 Ammonia (R00084, EC 2.5.1.61). Catalysed by hydroxymethylbilane synthase: AXE80_07890.
6. Hydroxymethylbilane <=> Uroporphyrinogen III. Hydroxymethylbilane <=> Uroporphyrinogen III + H2O (R03165, EC 4.2.1.75). Catalysed by uroporphyrinogen-III synthase: AXE80_03115, AXE80_07885.
7. Uroporphyrinogen III <=> Coproporphyrinogen III. Uroporphyrinogen III <=> Coproporphyrinogen III + 4 CO2 (R03197, EC 4.1.1.37). Catalysed by uroporphyrinogen decarboxylase: hemE (AXE80_07865).
8. Coproporphyrinogen III <=> Protoporphyrinogen IX. Coproporphyrinogen III + Oxygen <=> Protoporphyrinogen IX + 2 CO2 + 2 H2O (R03220, EC 1.3.3.3). Catalysed by coproporphyrinogen III oxidase: AXE80_07860. Alternatively: Coproporphyrinogen III + 2 S-Adenosyl-L-methionine <=> Protoporphyrinogen IX + 2 CO2 + 2 L-Methionine + 2 5'-Deoxyadenosine (R06895, EC 1.3.98.3). Catalysed by oxygen-independent coproporphyrinogen III oxidase: AXE80_05180.
9. Protoporphyrinogen IX => Protoporphyrin. Protoporphyrinogen IX + 3 Quinone <=> Protoporphyrin + 3 Hydroquinone (R09489, EC 1.3.5.3). Catalysed by menaquinone-dependent protoporphyrinogen oxidase: AXE80_02615. Alternatively: Protoporphyrinogen IX + 3 Acceptor <=> Protoporphyrin + 3 Reduced acceptor (R12605, EC 1.3.99.-). Catalysed by protoporphyrinogen IX oxidase: AXE80_07915.
10. Protoporphyrin <=> Heme. Protoporphyrin + Fe2+ <=> Heme + 2 H+ (R00310, EC 4.98.1.1). Catalysed by protoporphyrin/coproporphyrin ferrochelatase: AXE80_07910.

Reaction sequence 2
1. Pyruvate <=> (S)-2-Acetolactate. (S)-2-Acetolactate + CO2 <=> 2 Pyruvate (R00226, EC 2.2.1.6). Catalysed by acetolactate synthase I/II/III large subunit: AXE80_00895; acetolactate synthase I/III small subunit: AXE80_00890.
2. (S)-2-Acetolactate <=> 3-Hydroxy-3-methyl-2-oxobutanoic acid (R05071, EC 1.1.1.86). Catalysed by ketol-acid reductoisomerase: AXE80_00885.
3. 3-Hydroxy-3-methyl-2-oxobutanoic acid <=> (R)-2,3-Dihydroxy-3-methylbutanoate. (R)-2,3-Dihydroxy-3-methylbutanoate + NADP+ <=> 3-Hydroxy-3-methyl-2-oxobutanoic acid + NADPH + H+ (R04440, EC 1.1.1.86). Catalysed by ketol-acid reductoisomerase: AXE80_00885.
  Alternative to steps 2-3: (S)-2-Acetolactate => (R)-2,3-Dihydroxy-3-methylbutanoate. (R)-2,3-Dihydroxy-3-methylbutanoate + NADP+ <=> (S)-2-Acetolactate + NADPH + H+ (R04439, EC 1.1.1.86). Catalysed by ketol-acid reductoisomerase: AXE80_00885.
4. (R)-2,3-Dihydroxy-3-methylbutanoate <=> 3-Methyl-2-oxobutanoic acid. (R)-2,3-Dihydroxy-3-methylbutanoate <=> 3-Methyl-2-oxobutanoic acid + H2O (R04441, EC 4.2.1.9). Catalysed by dihydroxy-acid dehydratase: AXE80_00900.
5. 3-Methyl-2-oxobutanoic acid <=> L-Valine. L-Valine + 2-Oxoglutarate <=> 3-Methyl-2-oxobutanoic acid + L-Glutamate (R01214, EC 2.6.1.42). Catalysed by branched-chain amino acid aminotransferase: AXE80_10975, AXE80_11150.
6. New starting compound: 2-Oxobutanoate <=> (S)-2-Aceto-2-hydroxybutanoate. Pyruvate + 2-Oxobutanoate <=> (S)-2-Aceto-2-hydroxybutanoate + CO2 (R08648, EC 2.2.1.6). Catalysed by acetolactate synthase I/II/III large subunit: AXE80_00895; acetolactate synthase I/III small subunit: AXE80_00890.
7. (S)-2-Aceto-2-hydroxybutanoate <=> (R)-3-Hydroxy-3-methyl-2-oxopentanoate (R05069, EC 1.1.1.86). Catalysed by ketol-acid reductoisomerase: AXE80_00885.
8. (R)-3-Hydroxy-3-methyl-2-oxopentanoate <=> (R)-2,3-Dihydroxy-3-methylpentanoate. (R)-2,3-Dihydroxy-3-methylpentanoate + NADP+ <=> (R)-3-Hydroxy-3-methyl-2-oxopentanoate + NADPH + H+ (R05068, EC 1.1.1.86). Catalysed by ketol-acid reductoisomerase: AXE80_00885.
9. (R)-2,3-Dihydroxy-3-methylpentanoate <=> (S)-3-Methyl-2-oxopentanoic acid. (R)-2,3-Dihydroxy-3-methylpentanoate <=> (S)-3-Methyl-2-oxopentanoic acid + H2O (R05070, EC 4.2.1.9). Catalysed by dihydroxy-acid dehydratase: AXE80_00900.
10. (S)-3-Methyl-2-oxopentanoic acid <=> L-Isoleucine. L-Isoleucine + 2-Oxoglutarate <=> (S)-3-Methyl-2-oxopentanoic acid + L-Glutamate (R02199, EC 2.6.1.42). Catalysed by branched-chain amino acid aminotransferase: AXE80_10975, AXE80_11150.

Reaction sequence 3
1. 5-Phospho-alpha-D-ribose 1-diphosphate <=> 1-(5-Phospho-D-ribosyl)-ATP. 1-(5-Phospho-D-ribosyl)-ATP + Diphosphate <=> ATP + 5-Phospho-alpha-D-ribose 1-diphosphate (R01071, EC 2.4.2.17). Catalysed by ATP phosphoribosyltransferase: AXE80_04305.
2. 1-(5-Phospho-D-ribosyl)-ATP <=> Phosphoribosyl-AMP. 1-(5-Phospho-D-ribosyl)-ATP + H2O <=> Phosphoribosyl-AMP + Diphosphate (R04035, EC 3.6.1.31). Catalysed by phosphoribosyl-AMP cyclohydrolase / phosphoribosyl-ATP pyrophosphohydrolase: AXE80_04340.
3. Phosphoribosyl-AMP <=> 5-(5-Phospho-D-ribosylaminoformimino)-1-(5-phosphoribosyl)-imidazole-4-carboxamide. Phosphoribosyl-AMP + H2O <=> 5-(5-Phospho-D-ribosylaminoformimino)-1-(5-phosphoribosyl)-imidazole-4-carboxamide (R04037, EC 3.5.4.19). Catalysed by phosphoribosyl-AMP cyclohydrolase / phosphoribosyl-ATP pyrophosphohydrolase: AXE80_04340.
4. 5-(5-Phospho-D-ribosylaminoformimino)-1-(5-phosphoribosyl)-imidazole-4-carboxamide <=> N-(5'-Phospho-D-1'-ribulosylformimino)-5-amino-1-(5''-phospho-D-ribosyl)-4-imidazolecarboxamide (R04640, EC 5.3.1.16). Catalysed by phosphoribosylformimino-5-aminoimidazole carboxamide ribotide isomerase: AXE80_04330.
5. N-(5'-Phospho-D-1'-ribulosylformimino)-5-amino-1-(5''-phospho-D-ribosyl)-4-imidazolecarboxamide <=> D-erythro-1-(Imidazol-4-yl)glycerol 3-phosphate. N-(5'-Phospho-D-1'-ribulosylformimino)-5-amino-1-(5''-phospho-D-ribosyl)-4-imidazolecarboxamide + L-Glutamine <=> D-erythro-1-(Imidazol-4-yl)glycerol 3-phosphate + 1-(5'-Phosphoribosyl)-5-amino-4-imidazolecarboxamide + L-Glutamate (R04558, EC 4.3.2.10). Catalysed by imidazole glycerol-phosphate synthase subunit HisF: AXE80_04335; imidazole glycerol-phosphate synthase subunit HisH: AXE80_04325.
6. D-erythro-1-(Imidazol-4-yl)glycerol 3-phosphate <=> 3-(Imidazol-4-yl)-2-oxopropyl phosphate. D-erythro-1-(Imidazol-4-yl)glycerol 3-phosphate <=> 3-(Imidazol-4-yl)-2-oxopropyl phosphate + H2O (R03457, EC 4.2.1.19). Catalysed by imidazoleglycerol-phosphate dehydratase / histidinol-phosphatase: AXE80_04320.
7. 3-(Imidazol-4-yl)-2-oxopropyl phosphate <=> L-Histidinol phosphate. L-Histidinol phosphate + 2-Oxoglutarate <=> 3-(Imidazol-4-yl)-2-oxopropyl phosphate + L-Glutamate (R03243, EC 2.6.1.9). Catalysed by histidinol-phosphate aminotransferase: AXE80_04315.
8. L-Histidinol phosphate <=> L-Histidinol. L-Histidinol phosphate + H2O <=> L-Histidinol + Orthophosphate (R03013, EC 3.1.3.15). Catalysed by imidazoleglycerol-phosphate dehydratase / histidinol-phosphatase: AXE80_04320.
9. L-Histidinol <=> L-Histidinal. L-Histidinol + NAD+ <=> L-Histidinal + NADH + H+ (R03012, EC 1.1.1.23). Catalysed by histidinol dehydrogenase: AXE80_04310.
10. L-Histidinal <=> L-Histidine. L-Histidinal + H2O + NAD+ <=> L-Histidine + NADH + H+ (R01163, EC 1.1.1.23). Catalysed by histidinol dehydrogenase: AXE80_04310.

Reaction sequence 4
1. L-Aspartate <=> 4-Phospho-L-aspartate. ATP + L-Aspartate <=> ADP + 4-Phospho-L-aspartate (R00480, EC 2.7.2.4). Catalysed by aspartate kinase: AXE80_08805; bifunctional aspartokinase / homoserine dehydrogenase 1: AXE80_01320, AXE80_04890.
2. 4-Phospho-L-aspartate <=> L-Aspartate 4-semialdehyde. L-Aspartate 4-semialdehyde + Orthophosphate + NADP+ <=> 4-Phospho-L-aspartate + NADPH + H+ (R02291, EC 1.2.1.11). Catalysed by aspartate-semialdehyde dehydrogenase: AXE80_13800.
3. L-Aspartate 4-semialdehyde <=> (2S,4S)-4-Hydroxy-2,3,4,5-tetrahydrodipicolinate. L-Aspartate 4-semialdehyde + Pyruvate <=> (2S,4S)-4-Hydroxy-2,3,4,5-tetrahydrodipicolinate + H2O (R10147, EC 4.3.3.7). Catalysed by 4-hydroxy-tetrahydrodipicolinate synthase: AXE80_07515.
4. (2S,4S)-4-Hydroxy-2,3,4,5-tetrahydrodipicolinate <=> 2,3,4,5-Tetrahydrodipicolinate. 2,3,4,5-Tetrahydrodipicolinate + NAD+ + H2O <=> (2S,4S)-4-Hydroxy-2,3,4,5-tetrahydrodipicolinate + NADH + H+ (R04198, EC 1.17.1.8). Catalysed by 4-hydroxy-tetrahydrodipicolinate reductase: AXE80_02095. Alternatively: 2,3,4,5-Tetrahydrodipicolinate + NADP+ + H2O <=> (2S,4S)-4-Hydroxy-2,3,4,5-tetrahydrodipicolinate + NADPH + H+ (R04199, EC 1.17.1.8). Catalysed by 4-hydroxy-tetrahydrodipicolinate reductase: AXE80_02095.
5. 2,3,4,5-Tetrahydrodipicolinate <=> LL-2,6-Diaminoheptanedioate. LL-2,6-Diaminoheptanedioate + 2-Oxoglutarate <=> 2,3,4,5-Tetrahydrodipicolinate + L-Glutamate + H2O (R07613, EC 2.6.1.83). Catalysed by LL-diaminopimelate aminotransferase: AXE80_01160.
6. LL-2,6-Diaminoheptanedioate <=> meso-2,6-Diaminoheptanedioate (R02735, EC 5.1.1.7). Catalysed by diaminopimelate epimerase: AXE80_07530.
7. meso-2,6-Diaminoheptanedioate <=> L-Lysine. meso-2,6-Diaminoheptanedioate <=> L-Lysine + CO2 (R00451, EC 4.1.1.20). Catalysed by diaminopimelate decarboxylase: AXE80_05045.

Reaction sequence 5
1. Chorismate <=> Anthranilate. Chorismate + Ammonia <=> Anthranilate + Pyruvate + H2O (R00985, EC 4.1.3.27). Catalysed by anthranilate synthase component I: AXE80_00580; anthranilate synthase component II: AXE80_00585. Alternatively: Chorismate + L-Glutamine <=> Anthranilate + Pyruvate + L-Glutamate (R00986, EC 4.1.3.27). Catalysed by anthranilate synthase component I: AXE80_00580; anthranilate synthase component II: AXE80_00585.
2. Anthranilate <=> N-(5-Phospho-D-ribosyl)anthranilate. N-(5-Phospho-D-ribosyl)anthranilate + Diphosphate <=> Anthranilate + 5-Phospho-alpha-D-ribose 1-diphosphate (R01073, EC 2.4.2.18). Catalysed by anthranilate phosphoribosyltransferase: AXE80_00590.
3. N-(5-Phospho-D-ribosyl)anthranilate <=> 1-(2-Carboxyphenylamino)-1-deoxy-D-ribulose 5-phosphate (R03509, EC 5.3.1.24). Catalysed by phosphoribosylanthranilate isomerase: AXE80_00600.
4. 1-(2-Carboxyphenylamino)-1-deoxy-D-ribulose 5-phosphate <=> Indoleglycerol phosphate. 1-(2-Carboxyphenylamino)-1-deoxy-D-ribulose 5-phosphate <=> Indoleglycerol phosphate + CO2 + H2O (R03508, EC 4.1.1.48). Catalysed by indole-3-glycerol phosphate synthase: AXE80_00595.
5. Indoleglycerol phosphate <=> L-Tryptophan. L-Serine + Indoleglycerol phosphate <=> L-Tryptophan + D-Glyceraldehyde 3-phosphate + H2O (R02722, EC 4.2.1.20). Catalysed by tryptophan synthase alpha chain: AXE80_00610; tryptophan synthase beta chain: AXE80_00605.

Reaction sequence 6
1. L-Aspartate <=> 4-Phospho-L-aspartate. Reaction R00480 (AXE80_08805, AXE80_01320, AXE80_04890), as in step 1 of reaction sequence 4.
2. 4-Phospho-L-aspartate <=> L-Aspartate 4-semialdehyde. Reaction R02291 (AXE80_13800), as in step 2 of reaction sequence 4.
3. L-Aspartate 4-semialdehyde <=> L-Homoserine. L-Homoserine + NAD+ <=> L-Aspartate 4-semialdehyde + NADH + H+ (R01773, EC 1.1.1.3). Catalysed by bifunctional aspartokinase / homoserine dehydrogenase 1: AXE80_01320, AXE80_04890. Alternatively: L-Homoserine + NADP+ <=> L-Aspartate 4-semialdehyde + NADPH + H+ (R01775, EC 1.1.1.3). Catalysed by bifunctional aspartokinase / homoserine dehydrogenase 1: AXE80_01320, AXE80_04890.
4. L-Homoserine <=> O-Phospho-L-homoserine. ATP + L-Homoserine <=> ADP + O-Phospho-L-homoserine (R01771, EC 2.7.1.39). Catalysed by homoserine kinase: AXE80_04895.
5. O-Phospho-L-homoserine <=> L-Threonine. O-Phospho-L-homoserine + H2O <=> L-Threonine + Orthophosphate (R01466, EC 4.2.3.1). Catalysed by threonine synthase: AXE80_04900.

Reaction sequence 7 (genes listed for only part of it)
1. Geranylgeranyl diphosphate <=> Prephytoene diphosphate. 2 Geranylgeranyl diphosphate <=> Diphosphate + Prephytoene diphosphate (R02065, EC 2.5.1.32). Catalysed by 15-cis-phytoene synthase: AXE80_09100.
2. Prephytoene diphosphate <=> 15-cis-Phytoene. Prephytoene diphosphate <=> Diphosphate + 15-cis-Phytoene (R04218, EC 2.5.1.32). Catalysed by 15-cis-phytoene synthase: AXE80_09100.
3. 15-cis-Phytoene <=> 15,9'-dicis-Phytofluene. Reaction R09653. No gene is listed for this step.
4. 15,9'-dicis-Phytofluene <=> 9,15,9'-tricis-zeta-Carotene. Reaction R09654. No gene is listed for this step.
5. 9,15,9'-tricis-zeta-Carotene <=> 9,9'-dicis-zeta-Carotene. Reaction R09655. No gene is listed for this step.
6. 9,9'-dicis-zeta-Carotene <=> 7,9,9'-tricis-Neurosporene. Reaction R09656. No gene is listed for this step.
7. 7,9,9'-tricis-Neurosporene <=> 7,9,7',9'-tetracis-Lycopene. Reaction R09658. No gene is listed for this step.
8. 7,9,7',9'-tetracis-Lycopene <=> Lycopene. Reaction R07512. No gene is listed for this step.
9. From the product of step 2: 15-cis-Phytoene <=> all-trans-Phytofluene. 15-cis-Phytoene + Acceptor <=> all-trans-Phytofluene + Reduced acceptor (R09692, EC 1.3.99.28, 1.3.99.29, 1.3.99.31). Catalysed by phytoene desaturase: AXE80_09095.
10. all-trans-Phytofluene <=> all-trans-zeta-Carotene. all-trans-Phytofluene + Acceptor <=> all-trans-zeta-Carotene + Reduced acceptor (R04787, EC 1.3.99.28, 1.3.99.29, 1.3.99.31). Catalysed by phytoene desaturase: AXE80_09095.
11. all-trans-zeta-Carotene <=> all-trans-Neurosporene. all-trans-zeta-Carotene + Reduced acceptor + Oxygen <=> all-trans-Neurosporene + 2 H2O + Acceptor (R04798, EC 1.3.99.26, 1.3.99.28, 1.3.99.31). Catalysed by phytoene desaturase: AXE80_09095.
12. all-trans-Neurosporene <=> Lycopene. all-trans-Neurosporene + Reduced acceptor + Oxygen <=> Lycopene + Acceptor + 2 H2O (R04800, EC 1.3.99.26, 1.3.99.31). Catalysed by phytoene desaturase: AXE80_09095.

Reaction sequence 8
1. 3-Methyl-2-oxobutanoic acid + Acetyl-CoA <=> alpha-Isopropylmalate. alpha-Isopropylmalate + CoA <=> Acetyl-CoA + 3-Methyl-2-oxobutanoic acid + H2O (R01213, EC 2.3.3.13). Catalysed by 2-isopropylmalate synthase: AXE80_12440.
2. alpha-Isopropylmalate <=> (2R,3S)-3-Isopropylmalate. alpha-Isopropylmalate <=> 2-Isopropylmaleate + H2O (R03968, EC 4.2.1.33). Catalysed by 3-isopropylmalate/(R)-2-methylmalate dehydratase large subunit: AXE80_12155; 3-isopropylmalate/(R)-2-methylmalate dehydratase small subunit: AXE80_12150. Then: (2R,3S)-3-Isopropylmalate <=> 2-Isopropylmaleate + H2O (R04001, EC 4.2.1.33). Catalysed by 3-isopropylmalate/(R)-2-methylmalate dehydratase large subunit: AXE80_12155; 3-isopropylmalate/(R)-2-methylmalate dehydratase small subunit: AXE80_12150.
3. (2R,3S)-3-Isopropylmalate => 4-Methyl-2-oxopentanoate. (2R,3S)-3-Isopropylmalate + NAD+ <=> (2S)-2-Isopropyl-3-oxosuccinate + NADH + H+ (R04426, EC 1.1.1.85). Catalysed by 3-isopropylmalate dehydrogenase: AXE80_12135. Then: 4-Methyl-2-oxopentanoate + CO2 <=> (2S)-2-Isopropyl-3-oxosuccinate (R01652). Non-enzymatic.

Reaction sequence 9
1. D-Glucose 1-phosphate <=> dTDP-glucose. dTTP + D-Glucose 1-phosphate <=> Diphosphate + dTDP-glucose (R02328, EC 2.7.7.24). Catalysed by glucose-1-phosphate thymidylyltransferase: AXE80_11315.
2. dTDP-glucose <=> dTDP-4-oxo-6-deoxy-D-glucose. dTDP-glucose <=> dTDP-4-oxo-6-deoxy-D-glucose + H2O (R06513, EC 4.2.1.46). Catalysed by dTDP-glucose 4,6-dehydratase: AXE80_11330.
3. dTDP-4-oxo-6-deoxy-D-glucose <=> dTDP-4-dehydro-beta-L-rhamnose (R06514, EC 5.1.3.13). Catalysed by dTDP-4-dehydrorhamnose 3,5-epimerase: AXE80_11320.
4. dTDP-4-dehydro-beta-L-rhamnose <=> dTDP-L-rhamnose. dTDP-L-rhamnose + NADP+ <=> dTDP-4-dehydro-beta-L-rhamnose + NADPH + H+ (R02777, EC 1.1.1.133). Catalysed by dTDP-4-dehydrorhamnose reductase: AXE80_11325.

Reaction sequence 10
1. Dimethylallyl diphosphate + Isopentenyl diphosphate <=> Geranyl diphosphate. Dimethylallyl diphosphate + Isopentenyl diphosphate <=> Diphosphate + Geranyl diphosphate (R01658, EC 2.5.1.1). Catalysed by geranylgeranyl diphosphate synthase, type II: AXE80_11750.
2. Geranyl diphosphate + Isopentenyl diphosphate <=> trans,trans-Farnesyl diphosphate. Geranyl diphosphate + Isopentenyl diphosphate <=> Diphosphate + trans,trans-Farnesyl diphosphate (R02003, EC 2.5.1.10). Catalysed by geranylgeranyl diphosphate synthase, type II: AXE80_11750.
3. trans,trans-Farnesyl diphosphate + Isopentenyl diphosphate <=> Geranylgeranyl diphosphate. trans,trans-Farnesyl diphosphate + Isopentenyl diphosphate <=> Diphosphate + Geranylgeranyl diphosphate (R02061, EC 2.5.1.29). Catalysed by geranylgeranyl diphosphate synthase, type II: AXE80_11750.

Reaction sequence 11 (genes listed for only part of it)
1. GTP <=> 2,5-Diamino-6-(5-phospho-D-ribosylamino)pyrimidin-4(3H)-one. GTP + 4 H2O <=> Formate + 2,5-Diamino-6-(5-phospho-D-ribosylamino)pyrimidin-4(3H)-one + 2 Orthophosphate (R00425, EC 3.5.4.25). Catalysed by 3,4-dihydroxy 2-butanone 4-phosphate synthase / GTP cyclohydrolase II: AXE80_04985.
2. 2,5-Diamino-6-(5-phospho-D-ribosylamino)pyrimidin-4(3H)-one <=> 5-Amino-6-(5'-phosphoribosylamino)uracil. 2,5-Diamino-6-(5-phospho-D-ribosylamino)pyrimidin-4(3H)-one + H2O <=> 5-Amino-6-(5'-phosphoribosylamino)uracil + Ammonia (R03459, EC 3.5.4.26). Catalysed by diaminohydroxyphosphoribosylaminopyrimidine deaminase / 5-amino-6-(5-phosphoribosylamino)uracil reductase: AXE80_07575.
3. 5-Amino-6-(5'-phosphoribosylamino)uracil <=> 5-Amino-6-(5'-phospho-D-ribitylamino)uracil. 5-Amino-6-(5'-phospho-D-ribitylamino)uracil + NADP+ <=> 5-Amino-6-(5'-phosphoribosylamino)uracil + NADPH + H+ (R03458, EC 1.1.1.193). Catalysed by diaminohydroxyphosphoribosylaminopyrimidine deaminase / 5-amino-6-(5-phosphoribosylamino)uracil reductase: AXE80_07575.
4. 5-Amino-6-(5'-phospho-D-ribitylamino)uracil <=> 5-Amino-6-(1-D-ribitylamino)uracil. Reaction R07280. No gene is listed for this step.
5. New starting compound: D-Ribulose 5-phosphate <=> L-3,4-Dihydroxybutan-2-one 4-phosphate. D-Ribulose 5-phosphate <=> L-3,4-Dihydroxybutan-2-one 4-phosphate + Formate (R07281, EC 4.1.99.12). Catalysed by 3,4-dihydroxy 2-butanone 4-phosphate synthase / GTP cyclohydrolase II: AXE80_04985.
6. 5-Amino-6-(1-D-ribitylamino)uracil + L-3,4-Dihydroxybutan-2-one 4-phosphate <=> 6,7-Dimethyl-8-(D-ribityl)lumazine. 5-Amino-6-(1-D-ribitylamino)uracil + L-3,4-Dihydroxybutan-2-one 4-phosphate <=> 6,7-Dimethyl-8-(D-ribityl)lumazine + 2 H2O + Orthophosphate (R04457, EC 2.5.1.78). Catalysed by 6,7-dimethyl-8-ribityllumazine synthase: AXE80_04715.
7. 6,7-Dimethyl-8-(D-ribityl)lumazine <=> Riboflavin. 2 6,7-Dimethyl-8-(D-ribityl)lumazine <=> Riboflavin + 5-Amino-6-(1-D-ribitylamino)uracil (R00066, EC 2.5.1.9). Catalysed by riboflavin synthase: AXE80_11665.
8. Riboflavin <=> FMN. ATP + Riboflavin <=> ADP + FMN (R00549, EC 2.7.1.26). Catalysed by riboflavin kinase / FMN adenylyltransferase: AXE80_00640.
9. FMN <=> FAD. ATP + FMN <=> Diphosphate + FAD (R00161, EC 2.7.7.2). Catalysed by riboflavin kinase / FMN adenylyltransferase: AXE80_00640.

Reaction sequence 12 (genes listed for only part of it)
1. Chorismate <=> Isochorismate (R01717, EC 5.4.4.2). Catalysed by isochorismate synthase: AXE80_03915.
2. Isochorismate <=> 2-Succinyl-5-enolpyruvyl-6-hydroxy-3-cyclohexene-1-carboxylate. Isochorismate + 2-Oxoglutarate <=> 2-Succinyl-5-enolpyruvyl-6-hydroxy-3-cyclohexene-1-carboxylate + CO2 (R08165, EC 2.2.1.9). Catalysed by 2-succinyl-5-enolpyruvyl-6-hydroxy-3-cyclohexene-1-carboxylate synthase: AXE80_09975.
3. 2-Succinyl-5-enolpyruvyl-6-hydroxy-3-cyclohexene-1-carboxylate <=> (1R,6R)-6-Hydroxy-2-succinylcyclohexa-2,4-diene-1-carboxylate. Reaction R08166. No gene is listed for this step.
4. (1R,6R)-6-Hydroxy-2-succinylcyclohexa-2,4-diene-1-carboxylate <=> 2-Succinylbenzoate. 2-Succinylbenzoate + H2O <=> (1R,6R)-6-Hydroxy-2-succinylcyclohexa-2,4-diene-1-carboxylate (R04031, EC 4.2.1.113). Catalysed by o-succinylbenzoate synthase: AXE80_10490.
5. 2-Succinylbenzoate <=> 2-Succinylbenzoyl-CoA. ATP + 2-Succinylbenzoate + CoA <=> AMP + Diphosphate + 2-Succinylbenzoyl-CoA (R04030, EC 6.2.1.26). Catalysed by o-succinylbenzoate---CoA ligase: AXE80_09760.
6. 2-Succinylbenzoyl-CoA <=> 1,4-Dihydroxy-2-naphthoyl-CoA. 2-Succinylbenzoyl-CoA <=> 1,4-Dihydroxy-2-naphthoyl-CoA + H2O (R07263, EC 4.1.3.36). Catalysed by naphthoate synthase: AXE80_01860.
7. 1,4-Dihydroxy-2-naphthoyl-CoA <=> 1,4-Dihydroxy-2-naphthoate. 1,4-Dihydroxy-2-naphthoyl-CoA + H2O <=> 1,4-Dihydroxy-2-naphthoate + CoA (R07262, EC 3.1.2.28). Catalysed by 1,4-dihydroxy-2-naphthoyl-CoA hydrolase: AXE80_03910.
8. 1,4-Dihydroxy-2-naphthoate + all-trans-Polyprenyl diphosphate <=> Demethylmenaquinol. all-trans-Polyprenyl diphosphate + 1,4-Dihydroxy-2-naphthoate <=> Demethylmenaquinol + Diphosphate + CO2 (R10757, EC 2.5.1.74). Catalysed by 1,4-dihydroxy-2-naphthoate polyprenyltransferase: AXE80_10505.
9. Demethylmenaquinol <=> Menaquinol. Demethylmenaquinol + S-Adenosyl-L-methionine <=> Menaquinol + S-Adenosyl-L-homocysteine (R09736, EC 2.1.1.163). Catalysed by demethylmenaquinone methyltransferase / 2-methoxy-6-polyprenyl-1,4-benzoquinol methylase: AXE80_00935.

Reaction sequence 13 (genes listed for only part of it)
1. L-Glutamyl-tRNA(Glu) <=> (S)-4-Amino-5-oxopentanoate. Reaction R04109 (AXE80_07895), as in step 2 of reaction sequence 1.
2. (S)-4-Amino-5-oxopentanoate <=> 5-Aminolevulinate. Reaction R02272 (AXE80_07875), as in step 3 of reaction sequence 1.
3. 5-Aminolevulinate <=> Porphobilinogen. Reaction R00036 (AXE80_07880), as in step 4 of reaction sequence 1.
4. Porphobilinogen <=> Hydroxymethylbilane. Reaction R00084 (AXE80_07890), as in step 5 of reaction sequence 1.
5. Hydroxymethylbilane <=> Uroporphyrinogen III. Reaction R03165 (AXE80_03115, AXE80_07885), as in step 6 of reaction sequence 1.
6. Uroporphyrinogen III <=> Precorrin 2. 2 S-Adenosyl-L-methionine + Uroporphyrinogen III <=> 2 S-Adenosyl-L-homocysteine + Precorrin 2 (R03194, EC 2.1.1.107). Catalysed by uroporphyrin-III C-methyltransferase: AXE80_01530.
7. Precorrin 2 <=> Sirohydrochlorin. Precorrin 2 + NAD+ <=> Sirohydrochlorin + NADH + H+ (R03947, EC 1.3.1.76). Catalysed by precorrin-2 dehydrogenase: AXE80_01535.
8. Sirohydrochlorin <=> Siroheme. Reaction R02864. No gene is listed for this step.

Reaction sequence 14 (genes listed for only part of it)
1. Phosphoenolpyruvate + D-Erythrose 4-phosphate <=> 2-Dehydro-3-deoxy-D-arabino-heptonate 7-phosphate. Reaction R01826. No gene is listed for this step.
2. 2-Dehydro-3-deoxy-D-arabino-heptonate 7-phosphate <=> 3-Dehydroquinate. 2-Dehydro-3-deoxy-D-arabino-heptonate 7-phosphate <=> 3-Dehydroquinate + Orthophosphate (R03083, EC 4.2.3.4). Catalysed by 3-dehydroquinate synthase: AXE80_06520.
3. 3-Dehydroquinate <=> 3-Dehydroshikimate. 3-Dehydroquinate <=> 3-Dehydroshikimate + H2O (R03084, EC 4.2.1.10). Catalysed by 3-dehydroquinate dehydratase II: AXE80_08510.
4. 3-Dehydroshikimate <=> Shikimate. Reaction R02413. No gene is listed for this step.
5. Shikimate <=> Shikimate 3-phosphate. ATP + Shikimate <=> ADP + Shikimate 3-phosphate (R02412, EC 2.7.1.71). Catalysed by shikimate kinase: AXE80_02970.
6. Shikimate 3-phosphate <=> 5-O-(1-Carboxyvinyl)-3-phosphoshikimate. Phosphoenolpyruvate + Shikimate 3-phosphate <=> Orthophosphate + 5-O-(1-Carboxyvinyl)-3-phosphoshikimate (R03460, EC 2.5.1.19). Catalysed by 3-phosphoshikimate 1-carboxyvinyltransferase: AXE80_12245.
7. 5-O-(1-Carboxyvinyl)-3-phosphoshikimate <=> Chorismate. 5-O-(1-Carboxyvinyl)-3-phosphoshikimate <=> Chorismate + Orthophosphate (R01714, EC 4.2.3.5). Catalysed by chorismate synthase: AXE80_10235.

Reaction sequence 15 (genes listed for only part of it)
1. Acetyl-CoA + Oxaloacetate <=> Citrate. Citrate + CoA <=> Acetyl-CoA + H2O + Oxaloacetate (R00351, EC 2.3.3.1). Catalysed by citrate synthase: gltA (AXE80_00905).
2. Citrate <=> cis-Aconitate. Citrate <=> cis-Aconitate + H2O (R01325, EC 4.2.1.3). Catalysed by aconitate hydratase 2 / 2-methylisocitrate dehydratase: AXE80_04225; aconitate hydratase A / 2-methylisocitrate dehydratase: AXE80_04230.
3. cis-Aconitate <=> Isocitrate. Isocitrate <=> cis-Aconitate + H2O (R01900, EC 4.2.1.3). Catalysed by aconitate hydratase 2 / 2-methylisocitrate dehydratase: AXE80_04225; aconitate hydratase A / 2-methylisocitrate dehydratase: AXE80_04230.
4. Isocitrate <=> Glyoxylate. Reaction R00479. No gene is listed for this step.
5. Acetyl-CoA + Glyoxylate => (S)-Malate. Reaction R00472 or R00473 then R10612. No gene is listed for this step.
6. (S)-Malate <=> Oxaloacetate. (S)-Malate + NAD+ <=> Oxaloacetate + NADH + H+ (R00342, EC 1.1.1.37). Catalysed by malate dehydrogenase: AXE80_12365.

Reaction sequence 16 (genes listed for only part of it)
1. L-Valine <=> 3-Methyl-2-oxobutanoic acid. Reaction R01214 (AXE80_10975, AXE80_11150), as in step 5 of reaction sequence 2.
2. 3-Methyl-2-oxobutanoic acid <=> 2-Dehydropantoate. 5,10-Methylenetetrahydrofolate + 3-Methyl-2-oxobutanoic acid + H2O <=> Tetrahydrofolate + 2-Dehydropantoate (R01226, EC 2.1.2.11). Catalysed by 3-methyl-2-oxobutanoate hydroxymethyltransferase: AXE80_09905.
3. 2-Dehydropantoate <=> (R)-Pantoate. Reaction R02472. No gene is listed for this step.
4. New starting compound: L-Aspartate <=> beta-Alanine. L-Aspartate <=> beta-Alanine + CO2 (R00489, EC 4.1.1.11). Catalysed by aspartate 1-decarboxylase: AXE80_12590.
5. (R)-Pantoate + beta-Alanine <=> Pantothenate. ATP + (R)-Pantoate + beta-Alanine <=> AMP + Diphosphate + Pantothenate (R02473, EC 6.3.2.1). Catalysed by pantoate--beta-alanine ligase: AXE80_12585.

Reaction sequence 17 (genes listed for only part of it)
1. Acetyl-CoA <=> Acetoacetyl-CoA. 2 Acetyl-CoA <=> CoA + Acetoacetyl-CoA (R00238, EC 2.3.1.16, 2.3.1.9). Catalysed by acetyl-CoA C-acetyltransferase: AXE80_11910; acetyl-CoA acyltransferase: AXE80_06560.
2. Acetoacetyl-CoA + Acetyl-CoA <=> (S)-3-Hydroxy-3-methylglutaryl-CoA. Reaction R01978. No gene is listed for this step.
3. (S)-3-Hydroxy-3-methylglutaryl-CoA <=> (R)-Mevalonate. Reaction R02082. No gene is listed for this step.
4. (R)-Mevalonate <=> (R)-5-Phosphomevalonate. ATP + (R)-Mevalonate <=> ADP + (R)-5-Phosphomevalonate (R02245, EC 2.7.1.36). Catalysed by mevalonate kinase: AXE80_11060.
5. (R)-5-Phosphomevalonate <=> (R)-5-Diphosphomevalonate. Reaction R03245. No gene is listed for this step.
6. (R)-5-Diphosphomevalonate <=> Isopentenyl diphosphate. ATP + (R)-5-Diphosphomevalonate <=> ADP + Orthophosphate + Isopentenyl diphosphate + CO2 (R01121, EC 4.1.1.33). Catalysed by diphosphomevalonate decarboxylase: AXE80_11065.
7. Isopentenyl diphosphate <=> Dimethylallyl diphosphate (R01123, EC 5.3.3.2). Catalysed by isopentenyl-diphosphate Delta-isomerase: AXE80_06355, AXE80_09980.

Reaction sequence 18 (genes listed for only part of it)
1. Ammonia <=> L-Glutamine. ATP + L-Glutamate + Ammonia <=> ADP + Orthophosphate + L-Glutamine (R00253, EC 6.3.1.2). Catalysed by glutamine synthetase: AXE80_08960.
2. L-Glutamine <=> Carbamoyl phosphate. 2 ATP + L-Glutamine + HCO3- + H2O <=> 2 ADP + Orthophosphate + L-Glutamate + Carbamoyl phosphate (R00575, EC 6.3.5.5). Catalysed by carbamoyl-phosphate synthase large subunit: AXE80_02325; carbamoyl-phosphate synthase small subunit: AXE80_11365.
3. Carbamoyl phosphate <=> L-Citrulline. Reaction R01398. No gene is listed for this step.
4. L-Citrulline <=> N-(L-Arginino)succinate. ATP + L-Citrulline + L-Aspartate <=> AMP + Diphosphate + N-(L-Arginino)succinate (R01954, EC 6.3.4.5). Catalysed by argininosuccinate synthase: AXE80_00470.
5. N-(L-Arginino)succinate <=> L-Arginine. N-(L-Arginino)succinate <=> Fumarate + L-Arginine (R01086, EC 4.3.2.1). Catalysed by argininosuccinate lyase: AXE80_00525.
6. L-Arginine <=> CO2 + Ammonia. Reaction R13308. No gene is listed for this step.

Reaction sequence 19
1. Chorismate <=> Prephenate (R01715, EC 5.4.99.5). Catalysed by chorismate mutase: AXE80_01170.
2. Prephenate <=> Phenylpyruvate. Prephenate <=> Phenylpyruvate + H2O + CO2 (R01373, EC 4.2.1.51). Catalysed by prephenate dehydratase: AXE80_01155.
3. Phenylpyruvate <=> L-Phenylalanine. L-Phenylalanine + 2-Oxoglutarate <=> Phenylpyruvate + L-Glutamate (R00694, EC 2.6.1.1, 2.6.1.9). Catalysed by aspartate aminotransferase: AXE80_00780, AXE80_05285; histidinol-phosphate aminotransferase: AXE80_04315.

Reaction sequence 20 (genes listed for only part of it)
1. D-Glucose 1-phosphate <=> ADP-glucose. ATP + D-Glucose 1-phosphate <=> Diphosphate + ADP-glucose (R00948, EC 2.7.7.27). Catalysed by glucose-1-phosphate adenylyltransferase: glgC (AXE80_00835).
2. ADP-glucose <=> Amylose. ADP-glucose + Amylose <=> ADP + Amylose (R02421, EC 2.4.1.21). Catalysed by starch synthase: AXE80_00840, AXE80_12580.
3. Amylose <=> Starch (R02110, EC 2.4.1.18). Catalysed by 1,4-alpha-glucan branching enzyme: AXE80_00830.
4. Starch <=> Maltodextrin. Reaction R11261. No gene is listed for this step.
5. Maltodextrin <=> 1-alpha-D-[(1->4)-alpha-D-Glucosyl](n-1)-alpha-D-glucopyranoside. Reaction R01824. No gene is listed for this step.
6. 1-alpha-D-[(1->4)-alpha-D-Glucosyl](n-1)-alpha-D-glucopyranoside <=> alpha,alpha-Trehalose. Reaction R11256. No gene is listed for this step.

Reaction sequence 21 (genes listed for only part of it)
1. Lycopene <=> gamma-Carotene. Reaction R05341. No gene is listed for this step.
2. gamma-Carotene <=> beta-Carotene. Reaction R03824. No gene is listed for this step.
3. beta-Carotene <=> beta-Cryptoxanthin. beta-Carotene + 2 Reduced ferredoxin + H+ + Oxygen <=> beta-Cryptoxanthin + 2 Oxidized ferredoxin + H2O (R07558, EC 1.14.15.24). Catalysed by beta-carotene 3-hydroxylase: AXE80_09110.
4. beta-Cryptoxanthin <=> Zeaxanthin. beta-Cryptoxanthin + 2 Reduced ferredoxin + H+ + Oxygen <=> Zeaxanthin + 2 Oxidized ferredoxin + H2O (R07559, EC 1.14.15.24). Catalysed by beta-carotene 3-hydroxylase: AXE80_09110.

Further reactions
  3-Oxo-OPC8-CoA <=> OPC6-CoA. OPC6-CoA + Acetyl-CoA <=> CoA + 3-Oxo-OPC8-CoA (R07891, EC 2.3.1.16). Catalysed by acetyl-CoA acyltransferase: AXE80_06560.
  3-Oxo-OPC6-CoA <=> OPC4-CoA. OPC4-CoA + Acetyl-CoA <=> CoA + 3-Oxo-OPC6-CoA (R07895, EC 2.3.1.16). Catalysed by acetyl-CoA acyltransferase: AXE80_06560.
  3-Oxo-OPC4-CoA <=> (+)-7-Isojasmonic acid CoA. (+)-7-Isojasmonic acid CoA + Acetyl-CoA <=> CoA + 3-Oxo-OPC4-CoA (R07899, EC 2.3.1.16). Catalysed by acetyl-CoA acyltransferase: AXE80_06560.
  (S)-3-Hydroxy-3-methylglutaryl-CoA <=> (R)-Mevalonate. (R)-Mevalonate + CoA + 2 NAD+ <=> (S)-3-Hydroxy-3-methylglutaryl-CoA + 2 NADH + 2 H+ (R02081, EC 1.1.1.88). Catalysed by hydroxymethylglutaryl-CoA reductase: AXE80_03895.
  Hydrogen peroxide <=> Oxygen. 2 Hydrogen peroxide <=> Oxygen + 2 H2O (R00009, EC 1.11.1.6). Catalysed by catalase: AXE80_09995.
  Glycine <=> L-Serine. 5,10-Methylenetetrahydrofolate + Glycine + H2O <=> Tetrahydrofolate + L-Serine (R00945, EC 2.1.2.1). Catalysed by glycine hydroxymethyltransferase: glyA (AXE80_09400).
  Glycine <=> Ammonia. Glycine + Tetrahydrofolate + NAD+ <=> 5,10-Methylenetetrahydrofolate + Ammonia + CO2 + NADH + H+ (R01221, EC 1.4.1.27). Catalysed by glycine cleavage system P protein (glycine dehydrogenase): AXE80_02645; dihydrolipoyl dehydrogenase: AXE80_00560, AXE80_05110; glycine cleavage system T protein (aminomethyltransferase): AXE80_04905; glycine cleavage system H protein: AXE80_13105.

The pathway described above: Biosynthesis of secondary metabolites - Wenyingzhuangia fucanilytica
KEGG pathway wfu01110
Class: Pathway map
